Phosphatidylethanolamine Biosynthesis PE(20:2(11Z,14Z)/18:3(9Z,12Z,15Z)) (SMP0131467, PW133135)

Organism: Mus musculus
Category: Metabolite Pathway / Metabolic
Propagated by homology from PW016343

Description
Phosphatidylethanolamines (PE) are a class of phospholipids that incorporate a phosphoric acid headgroup into a diacylglycerol backbone. They are the second most abundant phospholipid in eukaryotic cell membranes, and contrary to phosphatidylcholine, it is concentrated with phosphatidylserine in the cell membrane's inner leaflet. In Homo sapiens, there exist two phosphatidylethanolamine biosynthesis pathways. In the visualization, all enzymes that are dark green in colour are membrane-localized. The first pathway synthesizes phosphatidylethanolamine from ethanolamine via the Kennedy pathway. First, the cytosol-localized enzyme choline/ethanolamine kinase catalyzes the conversion of choline into phosphocholine. Second, choline-phosphate cytidylyltransferase, localized to the endoplasmic reticulum membrane, catalyzes the conversion of phosphocholine to CDP-choline. Last, choline/ethanolaminephosphotransferase catalyzes phosphatidylcholine biosynthesis from CDP-choline. It requires either magnesium or manganese ions as cofactors. Phosphatidylethanolamine is also synthesized from phosphatidylserine at the mitochondrial inner membrane by phosphatidylserine decarboxylase. Phosphatidylserine, itself, is synthesized using a base-exchange reaction with phosphatidylcholine. This reaction is catalyzed by phosphatidylserine synthase which is located in the endoplasmic reticulum membrane.

Proteins
Ethanolamine-phosphate cytidylyltransferase (Pcyt2, Q922E4)

Metabolites
Adenosine diphosphate; Adenosine triphosphate; Carbon dioxide; CDP-ethanolamine; Choline; Cytidine monophosphate; Cytidine triphosphate; DG(20:2(11Z,14Z)/18:3(9Z,12Z,15Z)/0:0); Ethanolamine; Hydrogen Ion; L-Serine; O-Phosphoethanolamine; PC(20:2(11Z,14Z)/18:3(9Z,12Z,15Z)); PE(20:2(11Z,14Z)/18:3(9Z,12Z,15Z)); Phosphatidylcholine; PS(20:2(11Z,14Z)/18:3(9Z,12Z,15Z)); Pyrophosphate

Reactions among these elements
1. Ethanolamine + Adenosine triphosphate => O-Phosphoethanolamine + Adenosine diphosphate + Hydrogen Ion; catalysed by Choline/ethanolamine kinase (Chka)
2. Cytidine triphosphate + O-Phosphoethanolamine => Pyrophosphate + CDP-ethanolamine; catalysed by Ethanolamine-phosphate cytidylyltransferase (Pcyt2)
3. CDP-ethanolamine + DG(20:2(11Z,14Z)/18:3(9Z,12Z,15Z)/0:0) => Cytidine monophosphate + PE(20:2(11Z,14Z)/18:3(9Z,12Z,15Z)); catalysed by Choline/ethanolaminephosphotransferase
4. PC(20:2(11Z,14Z)/18:3(9Z,12Z,15Z)) + L-Serine => Choline + PS(20:2(11Z,14Z)/18:3(9Z,12Z,15Z)); catalysed by Phosphatidylserine synthase
5. PS(20:2(11Z,14Z)/18:3(9Z,12Z,15Z)) => PE(20:2(11Z,14Z)/18:3(9Z,12Z,15Z)) + Carbon dioxide; catalysed by Phosphatidylserine decarboxylase

References
PMID 9714798, PMID 10706593, PMID 19468303, PMID 15489334, PMID 21183079, PMID 9516423